Folate metabolism in Escherichia coli S88
Subsystem of AGORA2 Escherichia coli S88, a genome-scale metabolic model of Escherichia coli S88, version 2.01. It holds 24 reactions and 19 genes.

- chorismate + L-glutamine => 4-amino-4-deoxychorismate + L-glutamate in the cytosol. 4-amino-4-deoxychorismate synthase (EC 2.6.1.85), encoded by 585035.6.1854_22.peg or 585035.6.3676_21.peg.
- 4-amino-4-deoxychorismate => 4-Aminobenzoate + H+ + Pyruvate in the cytosol. 4-aminobenzoate synthase (EC 4.1.3.38), encoded by 585035.6.1116.peg.
- 2-Amino-4-hydroxy-6-hydroxymethyl-7,8-dihydropteridine + 4-Aminobenzoate => Dihydropteroate + H2O in the cytosol. dihydropteroate synthase (EC 2.5.1.15), encoded by ECS88_RS19280.
- ATP + Dihydropteroate + L-glutamate => ADP + 7,8-Dihydrofolate + H+ + phosphate in the cytosol. dihydrofolate synthase (EC 6.3.2.12), encoded by 585035.6.2445_11_19.peg.
- 7,8-Dihydrofolate + NADP+ <=> Folate + NADPH in the cytosol. dihydrofolate reductase (EC 1.5.1.3), encoded by ECS88_RS09550 or ECS88_RS01105.
- 7,8-Dihydrofolate + H+ + NADPH <=> NADP+ + 5,6,7,8-Tetrahydrofolate in the cytosol. Dihydrofolate Reductase (EC 1.5.1.3), encoded by 585035.6.53_12.peg.
- ATP + L-glutamate + 5,6,7,8-Tetrahydrofolate => ADP + H+ + phosphate + Tetrahydrofolyl-[Glu](2) in the cytosol. TetrahydrofolateL-glutamate gamma-ligase (ADP-forming) (EC 6.3.2.17), encoded by 585035.6.2445_11_19.peg.
- 2-Amino-4-hydroxy-6-hydroxymethyl-7,8-dihydropteridine diphosphate + 4-Aminobenzoate => Dihydropteroate + Diphosphate in the cytosol. dihydropteroate synthase (EC 2.5.1.15), encoded by 585035.6.3494.peg.
- 10-Formyltetrahydrofolate + ATP + 4 L-glutamate => 10-formyltetrahydrofolate-[Glu](5) + ADP + 3 H2O + H+ + phosphate in the cytosol. Folylpolyglutamate Synthetase (10Fthf) (EC 6.3.2.17), encoded by ECS88_RS13725 and ECS88_RS13725.
- 7,8-dihydroneopterin 3-triphosphate(4-) + 3 H2O => Dihydroneopterin + 2 H+ + 3 phosphate in the cytosol. alkaline phosphatase (Dihydroneopterin) (EC 3.1.3.1), encoded by ECS88_RS02815.
- Dihydroneopterin => 2-Amino-4-hydroxy-6-hydroxymethyl-7,8-dihydropteridine + glycolaldehyde in the cytosol. dihydroneopterin aldolase (EC 4.1.2.25), encoded by 585035.6.3386_7.peg.
- 2-Amino-4-hydroxy-6-hydroxymethyl-7,8-dihydropteridine + ATP => 2-Amino-4-hydroxy-6-hydroxymethyl-7,8-dihydropteridine diphosphate + AMP + H+ in the cytosol. 2-amino-4-hydroxy-6-hydroxymethyldihydropteridine diphosphokinase (EC 2.7.6.3), encoded by 585035.6.155.peg.
- meso-2,6-Diaminoheptanedioate + H2O + NADP+ <=> H+ + L-2-Amino-6-oxopimelate + NADPH + Ammonium in the cytosol. Meso-diaminopimelate D-dehydrogenase (EC 1.4.1.16), encoded by 585035.6.3075.peg.
- 7,8-dihydroneopterin 3-triphosphate(4-) + H2O => Dihydroneopterin monophosphate + H+ + Diphosphate in the cytosol. Dihydroneopterin triphosphate pyrophosphatase (EC 3.6.1.-), no gene assigned.
- Dihydroneopterin monophosphate + H2O => Dihydroneopterin + phosphate in the cytosol. Dihydroneopterin monophosphate dephosphorylase (EC 3.6.1.-), no gene assigned.
- 5-formyltetrahydrofolate(2-) + ATP => ADP + 5,10-Methenyltetrahydrofolate + phosphate in the cytosol. 5-Formethyltetrahydrofolate Cyclo-Ligase (EC 6.3.3.2), encoded by ECS88_RS17380.
- H2O + 5,10-Methenyltetrahydrofolate <=> 10-Formyltetrahydrofolate + H+ in the cytosol. Methenyltetrahydrofolate Cyclohydrolase (EC 3.5.4.9), encoded by ECS88_RS03595 and ECS88_RS03595.
- 10-Formyltetrahydrofolate + H2O => Formate + H+ + 5,6,7,8-Tetrahydrofolate in the cytosol. formyltetrahydrofolate deformylase (EC 3.5.1.10), encoded by ECS88_RS07690.
- 5,10-Methylenetetrahydrofolate + NADP+ <=> 5,10-Methenyltetrahydrofolate + NADPH in the cytosol. Methylenetetrahydrofolate Dehydrogenase (NADP) (EC 1.5.1.5), encoded by ECS88_RS03595 and ECS88_RS03595.
- 5-Methyltetrahydrofolate + NADP+ <=> 2 H+ + 5,10-Methylenetetrahydrofolate + NADPH in the cytosol. methylenetetrahydrofolate reductase NADPH2 (EC 1.5.1.20), encoded by ECS88_RS23550.
- GTP + H2O => Formamidopyrimidine nucleoside triphosphate in the cytosol. GTP 7, 8-8, 9-Dihydrolase (EC 3.5.4.16), encoded by ECS88_RS12880.
- Formamidopyrimidine nucleoside triphosphate + H2O => 2,5-Diaminopyrimidine nucleoside triphosphate + Formate + H+ in the cytosol. Formamidopyrimidine Nucleoside Triphosphate 7, 8-8, 9-Dihydrolase (EC 3.5.4.16), encoded by ECS88_RS12880.
- 2,5-Diaminopyrimidine nucleoside triphosphate => 2,5-Diamino-6-(5-triphosphoryl-3,4-trihydroxy-2-oxopentyl)- amino-4-oxopyrimidine in the cytosol. GTP 7, 8-8, 9-Dihydrolase (EC 3.5.4.16), encoded by ECS88_RS12880.
- 7,8-dihydroneopterin 3-triphosphate(4-) + H2O => 2,5-Diamino-6-(5-triphosphoryl-3,4-trihydroxy-2-oxopentyl)- amino-4-oxopyrimidine in the cytosol. 2-Amino-4-Hydroxy-6- (Erythro-1, 2, 3-Trihydroxypropyl) Dihydropteridine Triphosphate 7, 8-8, 9-Dihydrolase (EC 3.5.4.16), encoded by ECS88_RS12880.

Genes: 585035.6.1116.peg, 585035.6.1854_22.peg, 585035.6.3676_21.peg, ECS88_RS02815, 585035.6.3075.peg, ECS88_RS09550, ECS88_RS01105, 585035.6.53_12.peg, 585035.6.2445_11_19.peg, 585035.6.3386_7.peg, ECS88_RS19280, 585035.6.3494.peg, ECS88_RS13725, ECS88_RS17380, ECS88_RS07690, 585035.6.155.peg, ECS88_RS23550, ECS88_RS03595, ECS88_RS12880